Path2Models BMID000000142257: beta-Alanine metabolism
Organism: Alteromonas macleodii AltDE1
5 reactions and 8 genes.
The model assigns no subsystems; reactions are grouped by the KEGG pathway of their KEGG reaction, so a group may be only a fragment of its pathway. Arrows are two-way because the pipeline did not curate directions.

1. 3-Hydroxypropionyl-CoA hydro-lyase (MNXR4458_i), EC 4.2.1.116, 4.2.1.17
   H2O + acryloyl-CoA(4-) <=> 3-hydroxypropanoyl-CoA(4-)  (intracellular)
   Genes: amad1_02940 or amad1_06670 or amad1_12860 or amad1_14320
   KEGG R03045

2. (R)-Pantoate:beta-alanine ligase (AMP-forming) (MNXR4088_i), EC 6.3.2.1
   H(+) + diphosphate(3-) + AMP + (R)-pantothenate <=> beta-alanine zwitterion + ATP + (R)-pantoate  (intracellular)
   Genes: amad1_18415
   KEGG R02473

3. L-aspartate 1-carboxy-lyase (beta-alanine-forming) (MNXR855_i), EC 4.1.1.11, 4.1.1.15
   H(+) + L-aspartate(1-) <=> CO(2) + beta-alanine zwitterion  (intracellular)
   Genes: amad1_18420
   KEGG R00489

4. 3-Oxopropanoate:NAD+ oxidoreductase (decarboxylating, CoA-acetylating) (MNXR3607_i), EC 1.2.1.-, 1.2.1.18, 1.2.1.27
   CoA + 3-oxopropanoate + NAD(+) <=> NADH(2-) + CO(2) + acetyl-CoA(4-)  (intracellular)
   Genes: amad1_16530 or amad1_17270
   KEGG R00705

5. 3-Oxopropanoate:NADP+ oxidoreductase (decarboxylating, CoA-acetylating) (MNXR5704_i), EC 1.2.1.-, 1.2.1.18
   CO(2) + acetyl-CoA(4-) + NADPH <=> CoA + 3-oxopropanoate + NADP(+)  (intracellular)
   Genes: amad1_16530 or amad1_17270
   KEGG R00706

Genes: amad1_02940, amad1_06670, amad1_12860, amad1_14320, amad1_16530, amad1_17270, amad1_18415, amad1_18420